iML1515_duplicated-2 (brsynth/PINN-v2): Cysteine Metabolism
Organism: Escherichia coli str. K-12 substr. MG1655
15 reactions and 27 genes.
The model file names no subsystems; reactions are grouped by the subsystem or pathway that their identifiers have in BiGG, VMH, KEGG or MetaCyc, so a group may be only a fragment of its pathway.

- ATP + GTP + H2O + Sulfate -> Adenosine 5'-phosphosulfate + GDP + Phosphate + Diphosphate in the cytosol. Sulfate adenyltransferase (EC 2.7.7.4), encoded by cysD and cysN.
- Adenosine 5'-phosphosulfate + ATP -> ADP + H+ + 3'-Phosphoadenylyl sulfate in the cytosol. Adenylyl-sulfate kinase (EC 2.7.1.25), encoded by cysC.
- 3'-Phosphoadenylyl sulfate + Reduced thioredoxin -> 2 H+ + Adenosine 3',5'-bisphosphate + Sulfite + Oxidized thioredoxin in the cytosol. Phosphoadenylyl-sulfate reductase (thioredoxin) (EC 1.8.4.8), encoded by (trxC and cysH) or (trxA and cysH).
- H2O + Adenosine 3',5'-bisphosphate -> AMP + Phosphate in the cytosol. 3',5'-bisphosphate nucleotidase (EC 3.1.3.7, 3.1.3.97), encoded by cysQ.
- 5 H+ + 3 NADPH + Sulfite -> 3 H2O + Hydrogen sulfide + 3 NADP+ in the cytosol. Sulfite reductase (NADPH2) (EC 1.8.1.2), encoded by cysJ and cysI.
- O-Acetyl-L-serine + Hydrogen sulfide -> Acetate + L-Cysteine + H+ in the cytosol. Cysteine synthase (EC 2.5.1.47, 2.5.1.65), encoded by cysM or cysK.
- L-Cysteine + H2O -> Hydrogen sulfide + Ammonium + Pyruvate in the cytosol. Cysteine Desulfhydrase (EC 4.4.1.28, 4.4.1.8, 4.4.1.1), encoded by metC or tnaA.
- 2-Oxoglutarate + L-Cysteine -> L-Glutamate + Mercaptopyruvate in the cytosol. Cysteine transaminase (EC 2.6.1.3, 2.6.1.1), encoded by aspC.
- Hydrogen cyanide + Mercaptopyruvate -> H+ + Pyruvate + Thiocyanate in the cytosol. 3-mercaptopyruvate sulfurtransferase (EC 2.8.1.2), encoded by sseA.
- Glutaredoxin (reduced) + 3'-Phosphoadenylyl sulfate -> Glutaredoxin (oxidized) + 2 H+ + Adenosine 3',5'-bisphosphate + Sulfite in the cytosol. Phosphoadenylyl-sulfate reductase (glutaredoxin) (EC 1.8.4.8), encoded by (grxC and cysH) or (grxA and cysH) or (grxB and cysH) or (grxD and cysH).
- Cys Gly + H2O -> L-Cysteine + Glycine in the cytosol. Alanyl aminopeptidase (cys-gly) (EC 3.4.11.2, 3.4.13.18, 3.4.11.23, 3.4.11.1, 3.4.13.-), encoded by pepN or pepA or pepB or pepD.
- 3-Sulfino-L-alanine + 2 H+ -> L-Alanine + Sulfur dioxide in the cytosol. L-cysteine sulfinic acid desulfurase (EC 4.1.1.12, 4.4.1.1), encoded by csdA or sufS.
- D-Cysteine + H2O -> Hydrogen sulfide + Ammonium + Pyruvate in the cytosol. D-cysteine desulfhydrase (EC 4.4.1.15), encoded by dcyD.
- Acetyl-CoA + L-Serine -> O-Acetyl-L-serine + CoA in the cytosol. Serine O-acetyltransferase (EC 2.3.1.30), encoded by cysE.
- O-Acetyl-L-serine + CoA -> Acetyl-CoA + L-Serine in the cytosol. Serine O-acetyltransferase (EC 2.3.1.30), no gene assigned.